# Cardiolipin Biosynthesis CL(18:2(9Z,12Z)/18:1(9Z)/20:2(11Z,14Z)/20:3(11Z,14Z,17Z)) (SMP0217491)

Organism: Homo sapiens
Category: Metabolic

## Summary
Cardiolipin (CL) is an important component of the inner mitochondrial membrane where it constitutes about 20% of the total lipid composition. It is essential for the optimal function of numerous enzymes that are involved in mitochondrial energy metabolism (Wikipedia). Cardiolipin biosynthesis occurs mainly in the mitochondria, but there also exists an alternative synthesis route for CDP-diacylglycerol that takes place in the endoplasmic reticulum. This second route may supplement this pathway. All membrane-localized enzymes are coloured dark green in the image. First, dihydroxyacetone phosphate (or glycerone phosphate) from glycolysis is used by the cytosolic enzyme glycerol-3-phosphate dehydrogenase [NAD(+)] to synthesize sn-glycerol 3-phosphate. Second, the mitochondrial outer membrane enzyme glycerol-3-phosphate acyltransferase esterifies an acyl-group to the sn-1 position of sn-glycerol 3-phosphate to form 1-acyl-sn-glycerol 3-phosphate (lysophosphatidic acid or LPA). Third, the enzyme 1-acyl-sn-glycerol-3-phosphate acyltransferase converts LPA into phosphatidic acid (PA or 1,2-diacyl-sn-glycerol 3-phosphate) by esterifying an acyl-group to the sn-2 position of the glycerol backbone. PA is then transferred to the inner mitochondrial membrane to continue cardiolipin synthesis. Fourth, magnesium-dependent phosphatidate cytidylyltransferase catalyzes the conversion of PA into CDP-diacylglycerol. Fifth, CDP-diacylglycerol--glycerol-3-phosphate 3-phosphatidyltransferase synthesizes phosphatidylglycerophosphate (PGP). Sixth, phosphatidylglycerophosphatase and protein-tyrosine phosphatase dephosphorylates PGP to form phosphatidylglycerol (PG). Last, cardiolipin synthase catalyzes the synthesis of cardiolipin by transferring a phosphatidyl group from a second CDP-diacylglycerol to PG. It requires a divalent metal cation cofactor.

## References
PMID 16678169, PMID 21173190, PMID 22409430, PMID 18238778, PMID 16460752, PMID 24549054, PMID 7772607, PMID 14702039, PMID 17974005